Cell Envelope Biosynthesis in an organism or community that the file does not name
Subsystem of ECOR55_model (tsuruubi/ECORMA), a genome-scale metabolic model of an organism or community that the file does not name. It holds 52 reactions and 37 genes.
The model file names no subsystems; reactions are grouped by the subsystem or pathway that their identifiers have in BiGG, VMH, KEGG or MetaCyc, so a group may be only a fragment of its pathway.

1. 3-hydroxyacyl-[acyl-carrier-protein] dehydratase (n-C8:0) (3HAD80), EC 2.3.1.-, 2.3.1.85, 2.3.1.86, 4.2.1.58, 4.2.1.59, 4.2.1.61
   (R)-3-Hydroxyoctanoyl-[acyl-carrier protein] → H2O + Trans-Oct-2-enoyl-[acyl-carrier protein]  (cytosol)
   Genes: ECOR55_cds_0725 or ECOR55_cds_3959

2. Enoyl-[acyl-carrier-protein] reductase (NADH) (n-C8:0) (EAR80x), EC 2.3.1.-
   H+ + NADH + Trans-Oct-2-enoyl-[acyl-carrier protein] → NAD+ + Octanoyl-ACP (n-C8:0ACP)  (cytosol)
   Genes: ECOR55_cds_2398

3. Fatty-acyl-ACP hydrolase (FA80ACPHi), EC 3.1.2.21
   H2O + Octanoyl-ACP (n-C8:0ACP) → Acyl carrier protein + H+ + Octanoate (n-C8:0)  (cytosol)
   Genes: ECOR55_cds_1347

4. Acyl-[acyl-carrier-protein] synthetase  (n-C14:1) (AACPS2), EC 6.2.1.20
   Acyl carrier protein + ATP + Tetradecenoate (n-C14:1) → AMP + Diphosphate + Cis-tetradec-7-enoyl-[acyl-carrier protein] (n-C14:1)  (cytosol)
   Genes: ECOR55_cds_0855 or (ECOR55_cds_0855 and ECOR55_cds_1702)

5. Fatty-acyl-ACP hydrolase (FA141ACPHi), EC 3.1.2.14
   H2O + Cis-tetradec-7-enoyl-[acyl-carrier protein] (n-C14:1) → Acyl carrier protein + H+ + Tetradecenoate (n-C14:1)  (cytosol)
   Genes: ECOR55_cds_1347

6. Acyl-[acyl-carrier-protein] synthetase  (n-C16:1) (AACPS4)
   Acyl carrier protein + ATP + Hexadecenoate (n-C16:1) → AMP + Cis-hexadec-9-enoyl-[acyl-carrier protein] (n-C16:1) + Diphosphate  (cytosol)
   Genes: ECOR55_cds_0855 or (ECOR55_cds_0855 and ECOR55_cds_1702)

7. Fatty-acyl-ACP hydrolase (FA161ACPHi), EC 3.1.2.14
   H2O + Cis-hexadec-9-enoyl-[acyl-carrier protein] (n-C16:1) → Acyl carrier protein + H+ + Hexadecenoate (n-C16:1)  (cytosol)
   Genes: ECOR55_cds_1347

8. Acyl-[acyl-carrier-protein] synthetase  (n-C12:0) (AACPS7), EC 6.2.1.
   Acyl carrier protein + ATP + Dodecanoate (n-C12:0) → AMP + Dodecanoyl-ACP (n-C12:0ACP) + Diphosphate  (cytosol)
   Genes: ECOR55_cds_0855 or (ECOR55_cds_0855 and ECOR55_cds_1702)

9. Fatty-acyl-ACP hydrolase (FA120ACPHi), EC 3.1.2.21
   Dodecanoyl-ACP (n-C12:0ACP) + H2O → Acyl carrier protein + Dodecanoate (n-C12:0) + H+  (cytosol)
   Genes: ECOR55_cds_1347 or ECOR55_cds_3990

10. Acyl-[acyl-carrier-protein] synthetase  (n-C8:0) (AACPS9), EC 6.2.1.
   Acyl carrier protein + ATP + Octanoate (n-C8:0) → AMP + Octanoyl-ACP (n-C8:0ACP) + Diphosphate  (cytosol)
   Genes: ECOR55_cds_0855 or (ECOR55_cds_0855 and ECOR55_cds_1702)

11. Enoyl-[acyl-carrier-protein] reductase (NADPH) (n-C8:0) (EAR80y), EC 2.3.1.86
   H+ + NADPH + Trans-Oct-2-enoyl-[acyl-carrier protein] → NADP+ + Octanoyl-ACP (n-C8:0ACP)  (cytosol)
   Genes: ECOR55_cds_2398

12. D-alanine-D-alanine ligase (reversible) (ALAALAr), EC 6.3.2.4
   2 D-Alanine + ATP ⇌ ADP + D-Alanyl-D-alanine + H+ + Phosphate  (cytosol)
   Genes: ECOR55_cds_1322 or ECOR55_cds_3026 or ECOR55_cds_3027

13. UDP-N-acetylmuramoyl-L-alanyl-D-glutamyl-meso-2,6-diaminopimeloyl-D-alanyl-D-alanine synthetase (UGMDDS), EC 6.3.2.10
   D-Alanyl-D-alanine + ATP + UDP-N-acetylmuramoyl-L-alanyl-D-gamma-glutamyl-meso-2,6-diaminopimelate → ADP + H+ + Phosphate + UDP-N-acetylmuramoyl-L-alanyl-D-glutamyl-meso-2,6-diaminopimeloyl-D-alanyl-D-alanine  (cytosol)
   Genes: ECOR55_cds_3020

14. Phospho-N-acetylmuramoyl-pentapeptide-transferase (meso-2,6-diaminopimelate) (PAPPT3), EC 2.7.8.13
   Undecaprenyl phosphate + UDP-N-acetylmuramoyl-L-alanyl-D-glutamyl-meso-2,6-diaminopimeloyl-D-alanyl-D-alanine → Undecaprenyl-diphospho-N-acetylmuramoyl-L-alanyl-D-glutamyl-meso-2,6-diaminopimeloyl-D-alanyl-D-alanine + UMP  (cytosol)
   Genes: ECOR55_cds_3021

15. UDP-N-acetylglucosamine-N-acetylmuramyl-(pentapeptide)pyrophosphoryl-undecaprenol N-acetylglucosamine transferase (UAGPT3), EC 2.4.1.227
   UDP-N-acetyl-D-glucosamine + Undecaprenyl-diphospho-N-acetylmuramoyl-L-alanyl-D-glutamyl-meso-2,6-diaminopimeloyl-D-alanyl-D-alanine → H+ + Undecaprenyl-diphospho-N-acetylmuramoyl-(N-acetylglucosamine)-L-ala-D-glu-meso-2,6-diaminopimeloyl-D-ala-D-ala + UDP  (cytosol)
   Genes: ECOR55_cds_3024

16. Ethanolamine ammonia-lyase (ETHAAL), EC 4.3.1.7
   Ethanolamine → Acetaldehyde + Ammonium  (cytosol)
   Genes: ECOR55_cds_0135 or (ECOR55_cds_0135 and ECOR55_cds_0136)

17. Fatty-acid-CoA ligase (decanoate transport via vectoral Co-A coupling) (FACOAL100t2pp)
   ATP [cytosol] + CoA [cytosol] + Decanoate (n-C10:0) [periplasm] + H+ [periplasm] → AMP [cytosol] + Decanoyl-CoA (n-C10:0CoA) [cytosol] + H+ [cytosol] + Diphosphate [cytosol]
   Genes: ECOR55_cds_2056 or ECOR55_cds_2162

18. Fatty-acid-CoA thioesterase (decanoate) (FACOAE100), EC 3.1.2.2
   Decanoyl-CoA (n-C10:0CoA) + H2O → CoA + Decanoate (n-C10:0) + H+  (cytosol)
   Genes: ECOR55_cds_1397

19. Fatty-acid-CoA ligase (dodecanoate transport via vectoral Co-A coupling) (FACOAL120t2pp)
   ATP [cytosol] + CoA [cytosol] + Dodecanoate (n-C12:0) [periplasm] + H+ [periplasm] → AMP [cytosol] + Dodecanoyl-CoA (n-C12:0CoA) [cytosol] + H+ [cytosol] + Diphosphate [cytosol]
   Genes: ECOR55_cds_2056 or ECOR55_cds_2162

20. Fatty-acid-CoA thioesterase (dodecanoate) (FACOAE120), EC 3.1.2.2
   Dodecanoyl-CoA (n-C12:0CoA) + H2O → CoA + Dodecanoate (n-C12:0) + H+  (cytosol)
   Genes: ECOR55_cds_1397

21. Fatty-acid-CoA ligase (tetradecanoate transport via vectoral Co-A coupling) (FACOAL140t2pp)
   ATP [cytosol] + CoA [cytosol] + H+ [periplasm] + Tetradecanoate (n-C14:0) [periplasm] → AMP [cytosol] + H+ [cytosol] + Diphosphate [cytosol] + Tetradecanoyl-CoA (n-C14:0CoA) [cytosol]
   Genes: ECOR55_cds_2056 or ECOR55_cds_2162

22. Fatty-acid-CoA thioesterase (tetradecanoate) (FACOAE140), EC 3.1.2.2
   H2O + Tetradecanoyl-CoA (n-C14:0CoA) → CoA + H+ + Tetradecanoate (n-C14:0)  (cytosol)
   Genes: ECOR55_cds_1397 or ECOR55_cds_2360

23. Fatty-acid-CoA ligase (tetradecenoate transport via vectoral Co-A coupling) (FACOAL141t2pp)
   ATP [cytosol] + CoA [cytosol] + H+ [periplasm] + Tetradecenoate (n-C14:1) [periplasm] → AMP [cytosol] + H+ [cytosol] + Diphosphate [cytosol] + Tetradecenoyl-CoA (n-C14:1CoA) [cytosol]
   Genes: ECOR55_cds_2056 or ECOR55_cds_2162

24. Fatty-acid-CoA thioesterase (tetradecenoate) (FACOAE141)
   H2O + Tetradecenoyl-CoA (n-C14:1CoA) → CoA + H+ + Tetradecenoate (n-C14:1)  (cytosol)
   Genes: ECOR55_cds_1397

25. Fatty-acid-CoA ligase (hexadecanoate transport via vectoral Co-A coupling) (FACOAL160t2pp)
   ATP [cytosol] + CoA [cytosol] + H+ [periplasm] + Hexadecanoate (n-C16:0) [periplasm] → AMP [cytosol] + H+ [cytosol] + Palmitoyl-CoA (n-C16:0CoA) [cytosol] + Diphosphate [cytosol]
   Genes: ECOR55_cds_2056 or ECOR55_cds_2162

26. Fatty-acid-CoA thioesterase (hexadecanoate) (FACOAE160), EC 3.1.2.2, 3.1.2.22
   H2O + Palmitoyl-CoA (n-C16:0CoA) → CoA + H+ + Hexadecanoate (n-C16:0)  (cytosol)
   Genes: ECOR55_cds_1397 or ECOR55_cds_2360

27. Fatty-acid-CoA ligase (hexadecenoate transport via vectoral Co-A coupling) (FACOAL161t2pp)
   ATP [cytosol] + CoA [cytosol] + H+ [periplasm] + Hexadecenoate (n-C16:1) [periplasm] → AMP [cytosol] + H+ [cytosol] + Hexadecenoyl-CoA (n-C16:1CoA) [cytosol] + Diphosphate [cytosol]
   Genes: ECOR55_cds_2056 or ECOR55_cds_2162

28. Fatty-acid-CoA thioesterase (hexadecenoate) (FACOAE161)
   H2O + Hexadecenoyl-CoA (n-C16:1CoA) → CoA + H+ + Hexadecenoate (n-C16:1)  (cytosol)
   Genes: ECOR55_cds_1397 or ECOR55_cds_2360

29. Fatty-acid-CoA ligase (octadecanoate transport via vectoral Co-A coupling) (FACOAL180t2pp)
   ATP [cytosol] + CoA [cytosol] + H+ [periplasm] + Octadecanoate (n-C18:0) [periplasm] → AMP [cytosol] + H+ [cytosol] + Diphosphate [cytosol] + Stearoyl-CoA (n-C18:0CoA) [cytosol]
   Genes: ECOR55_cds_2056 or ECOR55_cds_2162

30. Fatty-acid-CoA thioesterase (octadecanoate) (FACOAE180), EC 3.1.2.2
   H2O + Stearoyl-CoA (n-C18:0CoA) → CoA + H+ + Octadecanoate (n-C18:0)  (cytosol)
   Genes: ECOR55_cds_1397

31. Fatty-acid-CoA ligase (octadecenoate transport via vectoral Co-A coupling) (FACOAL181t2pp)
   ATP [cytosol] + CoA [cytosol] + H+ [periplasm] + Octadecenoate (n-C18:1) [periplasm] → AMP [cytosol] + H+ [cytosol] + Octadecenoyl-CoA (n-C18:1CoA) [cytosol] + Diphosphate [cytosol]
   Genes: ECOR55_cds_2056 or ECOR55_cds_2162

32. Fatty-acid-CoA thioesterase (octadecenoate) (FACOAE181)
   H2O + Octadecenoyl-CoA (n-C18:1CoA) → CoA + H+ + Octadecenoate (n-C18:1)  (cytosol)
   Genes: ECOR55_cds_1397

33. Fatty-acid-CoA ligase (hexanoate transport via vectoral Co-A coupling) (FACOAL60t2pp)
   ATP [cytosol] + CoA [cytosol] + H+ [periplasm] + Hexanoate (n-C6:0) [periplasm] → AMP [cytosol] + H+ [cytosol] + Hexanoyl-CoA (n-C6:0CoA) [cytosol] + Diphosphate [cytosol]
   Genes: ECOR55_cds_2056 or ECOR55_cds_2162

34. Fatty-acid-CoA thioesterase (hexanoate) (FACOAE60)
   H2O + Hexanoyl-CoA (n-C6:0CoA) → CoA + H+ + Hexanoate (n-C6:0)  (cytosol)
   Genes: ECOR55_cds_1397

35. Fatty-acid-CoA ligase (octanoate transport via vectoral Co-A coupling) (FACOAL80t2pp)
   ATP [cytosol] + CoA [cytosol] + H+ [periplasm] + Octanoate (n-C8:0) [periplasm] → AMP [cytosol] + H+ [cytosol] + Octanoyl-CoA (n-C8:0CoA) [cytosol] + Diphosphate [cytosol]
   Genes: ECOR55_cds_2056 or ECOR55_cds_2162

36. Fatty-acid-CoA thioesterase (octanoate) (FACOAE80)
   H2O + Octanoyl-CoA (n-C8:0CoA) → CoA + H+ + Octanoate (n-C8:0)  (cytosol)
   Genes: ECOR55_cds_1397

37. Glucosamine-1-phosphate N-acetyltransferase (G1PACT), EC 2.3.1.157, 2.3.1.4
   Acetyl-CoA + D-Glucosamine 1-phosphate → N-Acetyl-D-glucosamine 1-phosphate + CoA + H+  (cytosol)
   Genes: ECOR55_cds_3787

38. UDP-N-acetylglucosamine diphosphorylase (UAGDP), EC 2.7.7.23
   N-Acetyl-D-glucosamine 1-phosphate + H+ + UTP → Diphosphate + UDP-N-acetyl-D-glucosamine  (cytosol)
   Genes: ECOR55_cds_3787

39. UDP-N-acetylglucosamine 1-carboxyvinyltransferase (UAGCVT), EC 2.5.1.7
   Phosphoenolpyruvate + UDP-N-acetyl-D-glucosamine → Phosphate + UDP-N-acetyl-3-O-(1-carboxyvinyl)-D-glucosamine  (cytosol)
   Genes: ECOR55_cds_1218

40. UDP-N-acetylenolpyruvoylglucosamine reductase (UAPGR), EC 1.3.1.98
   H+ + NADPH + UDP-N-acetyl-3-O-(1-carboxyvinyl)-D-glucosamine → NADP+ + UDP-N-acetylmuramate  (cytosol)
   Genes: ECOR55_cds_4883

41. UDP-N-acetylmuramoyl-L-alanine synthetase (UAMAS), EC 6.3.2.8
   L-Alanine + ATP + UDP-N-acetylmuramate → ADP + H+ + Phosphate + UDP-N-acetylmuramoyl-L-alanine  (cytosol)
   Genes: ECOR55_cds_3025

42. UDP-N-acetylmuramoyl-L-alanyl-D-glutamate synthetase (UAMAGS), EC 6.3.2.9
   ATP + D-Glutamate + UDP-N-acetylmuramoyl-L-alanine → ADP + H+ + Phosphate + UDP-N-acetylmuramoyl-L-alanyl-D-glutamate  (cytosol)
   Genes: ECOR55_cds_3022

43. UDP-N-acetylmuramoyl-L-alanyl-D-glutamyl-meso-2,6-diaminopimelate synthetase (UAAGDS), EC 6.3.2.13
   Meso-2,6-Diaminoheptanedioate + ATP + UDP-N-acetylmuramoyl-L-alanyl-D-glutamate → ADP + H+ + Phosphate + UDP-N-acetylmuramoyl-L-alanyl-D-gamma-glutamyl-meso-2,6-diaminopimelate  (cytosol)
   Genes: ECOR55_cds_3019

44. UTP-glucose-1-phosphate uridylyltransferase (irreversible) (GALUi), EC 2.7.7.64, 2.7.7.9
   D-Glucose 1-phosphate + H+ + UTP → Diphosphate + UDPglucose  (cytosol)
   Genes: ECOR55_cds_2344 or (ECOR55_cds_0517 and ECOR55_cds_2344)

45. Glutamine-fructose-6-phosphate transaminase (GF6PTA), EC 2.6.1.16
   D-Fructose 6-phosphate + L-Glutamine → D-Glucosamine 6-phosphate + L-Glutamate  (cytosol)
   Genes: ECOR55_cds_3788

46. Phosphoglucosamine mutase (PGAMT), EC 5.4.2.10
   D-Glucosamine 1-phosphate ⇌ D-Glucosamine 6-phosphate  (cytosol)
   Genes: ECOR55_cds_1205

47. Glutamate racemase (GLUR), EC 5.1.1.3
   D-Glutamate ⇌ L-Glutamate  (cytosol)
   Genes: ECOR55_cds_3653

48. Myo-inositol 1-phosphatase (MI1PP), EC 3.1.3.25
   H2O + 1D-myo-Inositol 1-phosphate → Myo-Inositol + Phosphate  (cytosol)
   Genes: ECOR55_cds_0054

49. Undecaprenyl-diphosphatase (UDCPDP)
   H2O + Undecaprenyl diphosphate → H+ + Phosphate + Undecaprenyl phosphate  (cytosol)
   Genes: ECOR55_cds_0621 or ECOR55_cds_1093 or ECOR55_cds_2387

50. GDP-mannose mannosyl hydrolase (GDPMNH)
   GDP-D-mannose + H2O → GDP + H+ + D-Mannose  (cytosol)
   Genes: ECOR55_cds_0508

51. GDP-mannose phyrophosphatase (GDPMNP), EC 3.6.1.-, 3.6.1.21
   GDP-D-mannose + H2O → GMP + 2 H+ + D-Mannose 1-phosphate  (cytosol)
   Genes: ECOR55_cds_0117

52. Mannose-1-phosphate guanylyltransferase (GDP) (MAN1PT2), EC 2.7.7.22
   GDP + H+ + D-Mannose 1-phosphate → GDP-D-mannose + Phosphate  (cytosol)
   Genes: ECOR55_cds_0510